A KEGG organism pathway
Organism: Rhizobium esperanzae (Prokaryotes > Bacteria > Alphaproteobacteria > Rhizobium)
Projected from a reference pathway through KEGG orthologs, so not all of it need apply to this organism.

[Reactions]
  Sulfate => Adenylyl sulfate. ATP + Sulfate <=> Diphosphate + Adenylyl sulfate (R00529, EC 2.7.7.4). Catalysed by sulfate adenylyltransferase subunit 1: cysN (AMJ99_CH01246); sulfate adenylyltransferase subunit 2: cysD (AMJ99_CH01247).
  3'-Phosphoadenylyl sulfate => Sulfite. Thioredoxin + 3'-Phosphoadenylyl sulfate <=> Thioredoxin disulfide + Sulfite + Adenosine 3',5'-bisphosphate (R02021, EC 1.8.4.8). Catalysed by phosphoadenosine phosphosulfate reductase: cysH (AMJ99_CH01248).
  Sulfite => Hydrogen sulfide. Hydrogen sulfide + 3 NADP+ + 3 H2O <=> Sulfite + 3 NADPH + 3 H+ (R00858, EC 1.8.1.2). Catalysed by sulfite reductase (NADPH) hemoprotein beta-component: AMJ99_CH02124.
  Hydrogen sulfide => L-Cysteine. O-Acetyl-L-serine + Hydrogen sulfide <=> L-Cysteine + Acetate (R00897, EC 2.5.1.47). Catalysed by cysteine synthase: cysK (AMJ99_CH00339), cysB (AMJ99_CH01903).

The pathway described above: Sulfur cycle - Rhizobium esperanzae
KEGG pathway rez01320
Class: Pathway map

[Modules complete in this genome]
  Cysteine biosynthesis, serine => cysteine (M00021)
